One subsystem of AGORA2 Lactobacillus brevis ATCC 367, a genome-scale metabolic model of Lactobacillus brevis ATCC 367, version 2.01: 5 reactions and 4 genes.
Reactions are grouped by the subsystem they have in other AGORA2 strains.

1. arabinotriose arabinosidase, EC 3.2.1.55
   Arabinotriose + 2 Water → 3 L-arabinose  (extracellular)
   Genes: 387344.13.peg.1645 or 387344.13.peg.2113
   MetaNetX MNXR80461

2. a-galactosidase (melibiose), EC 3.2.1.22
   Water + Melibiose → D-Galactose + D-glucose  (cytoplasm)
   Genes: 387344.13.peg.1653
   MetaNetX MNXR93706

3. a-galactosidase (stachyose), EC 3.2.1.22
   Water + Stachyose ⇌ D-Galactose + Raffinose  (cytoplasm)
   Genes: 387344.13.peg.1653
   MetaNetX MNXR35877

4. Raffinose galactohydrolase, EC 3.2.1.22
   Water + Raffinose → D-Galactose + Sucrose  (cytoplasm)
   Genes: 387344.13.peg.1653
   MetaNetX MNXR32322

5. sucrose hydrolyzing enzyme, EC 3.2.1.26
   Water + Sucrose → D-Fructose + D-glucose  (cytoplasm)
   Genes: 387344.13.peg.2074
   MetaNetX MNXR93687

Genes: 387344.13.peg.1645, 387344.13.peg.2113, 387344.13.peg.1653, 387344.13.peg.2074

Subsystem: Plant polysaccharide degradation